Result_M_acetivorans_iMB745 (ankueken/SCC): Glutamate metabolism
Organism: Methanosarcina acetivorans C2A
3 reactions and 5 genes.
The model file names no subsystems; reactions are grouped by the subsystem or pathway that their identifiers have in BiGG, VMH, KEGG or MetaCyc, so a group may be only a fragment of its pathway.

- 2-Oxoglutarate + H+ + Nicotinamide adenine dinucleotide - reduced + Ammonium → glu-L + H2O + Nicotinamide adenine dinucleotide in the cytosol. Glutamate dehydrogenase  NAD (EC 1.4.1.2, 1.4.1.3, 1.4.1.4), encoded by MA_RS16565.
- ATP C10H12N5O13P3 + glu-L + Ammonium → ADP C10H12N5O10P2 + gln-L + H+ + Phosphate in the cytosol. Glutamine synthetase (EC 6.3.1.2), encoded by glnA.
- 2-Oxoglutarate + f420-2h2 + gln-L → f420-2 + 2 glu-L + H+ in the cytosol. GLUS F420, encoded by gltA or glnA or MA_RS22025 or MA_RS22030.